One subsystem of Lreu_LR8 (Lactobacillus_reuteri_MM41A_GEM), a genome-scale metabolic model of Limosilactobacillus reuteri: 25 reactions and 38 genes.
The model file names no subsystems; reactions are grouped by the subsystem or pathway that their identifiers have in BiGG, VMH, KEGG or MetaCyc, so a group may be only a fragment of its pathway.

- 5-amino-1-(5-phospho-D-ribosyl)imidazole-4-carboxylate <=> 5-phosphoribosyl-5-carboxyaminoimidazole in the cytosol. Phosphoribosylaminoimidazole carboxylase (mutase rxn) (EC 5.4.99.18), encoded by DKZ34_07065. Rhea 13193, 13194; KEGG R07405; MetaNetX MNXR95645.
- L-Aspartate + Carbamoyl phosphate => N-Carbamoyl-L-aspartate + H+ + Phosphate in the cytosol. Aspartate carbamoyltransferase (EC 2.1.3.2), encoded by (b4244_missing and DKZ34_08380) or DKZ34_08380. Rhea 20013, 20014; KEGG R01397; MetaNetX MNXR96080.
- (S)-Dihydroorotate + H2O <=> N-Carbamoyl-L-aspartate + H+ in the cytosol. Dihydroorotase (EC 3.5.2.3), encoded by DKZ34_08385. Rhea 24296, 24297; KEGG R01993; MetaNetX MNXR97428.
- ATP + L-Glutamine + H2O + UTP => ADP + CTP + L-Glutamate + 2 H+ + Phosphate in the cytosol. CTP synthase (glutamine) (EC 6.3.4.2), encoded by DKZ34_06210 or DKZ34_07855. Rhea 26426, 26427; KEGG R00573; MetaNetX MNXR96945.
- (S)-Dihydroorotate + O2 <=> Hydrogen peroxide + Orotate in the cytosol. Dihydoorotic acid dehydrogenase  irreversible (EC 1.3.99.11), encoded by (LLMG_RS05610_missing and DKZ34_08390) or LLMG_RS04850_missing. Rhea 15441, 15442; MetaNetX MNXR97426.
- Orotidine 5'-phosphate + Diphosphate <=> Orotate + 5-Phospho-alpha-D-ribose 1-diphosphate in the cytosol. Orotate phosphoribosyltransferase (EC 2.4.2.10), encoded by DKZ34_08400. Rhea 10380, 10381; KEGG R01870; MetaNetX MNXR102231.
- L-Glutamine + H2O + 5-Phospho-alpha-D-ribose 1-diphosphate => L-Glutamate + Diphosphate + 5-Phospho-beta-D-ribosylamine in the cytosol. Glutamine phosphoribosyldiphosphate amidotransferase (EC 2.4.2.14), encoded by DKZ34_07100. Rhea 14905, 14906; KEGG R01072; MetaNetX MNXR100287.
- ATP + Glycine + 5-Phospho-beta-D-ribosylamine => ADP + N1-(5-Phospho-D-ribosyl)glycinamide + H+ + Phosphate in the cytosol. Phosphoribosylglycinamide synthase (EC 6.3.4.13), encoded by DKZ34_07120. KEGG R04144; MetaNetX MNXR103139.
- 10-Formyltetrahydrofolate + N1-(5-Phospho-D-ribosyl)glycinamide <=> N2-Formyl-N1-(5-phospho-D-ribosyl)glycinamide + H+ + 5,6,7,8-Tetrahydrofolate in the cytosol. Phosphoribosylglycinamide formyltransferase (EC 2.1.2.2), encoded by DKZ34_07110. Rhea 15053, 15054; KEGG R04325; MetaNetX MNXR99623.
- ATP + N2-Formyl-N1-(5-phospho-D-ribosyl)glycinamide + L-Glutamine + H2O => ADP + 2-(Formamido)-N1-(5-phospho-D-ribosyl)acetamidine + L-Glutamate + 2 H+ + Phosphate in the cytosol. phosphoribosylformylglycinamidine synthase (EC 6.3.5.3), encoded by DKZ34_07095 and DKZ34_07090 and lp_2726_missing.
- ATP + 2-(Formamido)-N1-(5-phospho-D-ribosyl)acetamidine => ADP + 5-amino-1-(5-phospho-D-ribosyl)imidazole + H+ + Phosphate in the cytosol. Phosphoribosylaminoimidazole synthetase (EC 6.3.3.1), encoded by DKZ34_07105. Rhea 23032, 23033; MetaNetX MNXR103157.
- 5-amino-1-(5-phospho-D-ribosyl)imidazole + ATP + Bicarbonate => 5-phosphoribosyl-5-carboxyaminoimidazole + ADP + H+ + Phosphate in the cytosol. Phosphoribosylaminoimidazole carboxylase (EC 6.3.4.18), encoded by DKZ34_07070. Rhea 19317, 19318; MetaNetX MNXR95644.
- 10-Formyltetrahydrofolate + 5-Amino-1-(5-Phospho-D-ribosyl)imidazole-4-carboxamide <=> 5-Formamido-1-(5-phospho-D-ribosyl)imidazole-4-carboxamide + 5,6,7,8-Tetrahydrofolate in the cytosol. Phosphoribosylaminoimidazolecarboxamide formyltransferase (EC 2.1.2.3), encoded by DKZ34_07115. Rhea 22192, 22193; KEGG R04560; MetaNetX MNXR95639.
- H2O + IMP <=> 5-Formamido-1-(5-phospho-D-ribosyl)imidazole-4-carboxamide in the cytosol. IMP cyclohydrolase (EC 2.1.2.3, 3.5.4.10), encoded by DKZ34_07115. Rhea 18445, 18446; KEGG R01127; MetaNetX MNXR100783.
- H+ + Orotidine 5'-phosphate => CO2 + UMP in the cytosol. Orotidine-5'-phosphate decarboxylase (EC 4.1.1.23), encoded by DKZ34_08395. Rhea 11596, 11597; KEGG R00965; MetaNetX MNXR102190.
- 5-amino-1-(5-phospho-D-ribosyl)imidazole-4-carboxylate + L-Aspartate + ATP <=> (S)-2-[5-Amino-1-(5-phospho-D-ribosyl)imidazole-4-carboxamido]succinate + ADP + H+ + Phosphate in the cytosol. Phosphoribosylaminoimidazolesuccinocarboxamide synthase (EC 6.3.2.6), encoded by DKZ34_07080. MetaNetX MNXR103158.
- (S)-2-[5-Amino-1-(5-phospho-D-ribosyl)imidazole-4-carboxamido]succinate => 5-Amino-1-(5-Phospho-D-ribosyl)imidazole-4-carboxamide + Fumarate in the cytosol. Adenylosuccinate lyase (EC 4.3.2.2), encoded by DKZ34_07075. MetaNetX MNXR95494.
- Alpha-D-Ribose 5-phosphate + Uracil <=> H2O + Pseudouridine 5 phosphate in the cytosol. YUMP synthetase, encoded by (DKZ34_00505 or DKZ34_07580 or llmg_2518_missing or DKZ34_10160 or DKZ34_06390 or DKZ34_01755 or DKZ34_01130) or (DKZ34_06390 or DKZ34_01755 or DKZ34_00505 or DKZ34_01130 or DKZ34_09400 or lp_1319_missing or DKZ34_07580 or DKZ34_10160). MetaNetX MNXR103310.
- N6-(1,2-Dicarboxyethyl)-AMP => AMP + Fumarate in the cytosol. Adenylsuccinate lyase (EC 4.3.2.2), encoded by DKZ34_07075. Rhea 16853, 16854; KEGG R01083; MetaNetX MNXR95493.
- L-Aspartate + GTP + IMP => N6-(1,2-Dicarboxyethyl)-AMP + GDP + 2 H+ + Phosphate in the cytosol. Adenylosuccinate synthase (EC 6.3.4.4), encoded by DKZ34_10080. Rhea 15753, 15754; KEGG R01135; MetaNetX MNXR95495.
- DATP + GMP <=> DADP + GDP in the cytosol. Guanylate kinase  GMPdATP (EC 2.7.4.8), encoded by DKZ34_04910 or DKZ34_08675. MetaNetX MNXR100145.
- GMP + 2 H+ + NADPH => IMP + NADP+ + Ammonium in the cytosol. GMP reductase (EC 1.7.1.7), encoded by DKZ34_10075. Rhea 17185, 17186; KEGG R01134; MetaNetX MNXR100382.
- H2O + IMP + NAD+ => H+ + NADH + Xanthosine 5'-phosphate in the cytosol. IMP dehydrogenase (EC 1.1.1.205), encoded by DKZ34_08350. Rhea 11708, 11709; KEGG R01130; MetaNetX MNXR100830.
- ATP + Ammonium + Xanthosine 5'-phosphate => AMP + GMP + 2 H+ + Diphosphate in the cytosol. GMP synthase (EC 6.3.5.2), encoded by DKZ34_10500. Rhea 18301, 18302; KEGG R01230; MetaNetX MNXR100383.
- ATP + L-Glutamine + H2O + Xanthosine 5'-phosphate => AMP + L-Glutamate + GMP + 2 H+ + Diphosphate in the cytosol. GMP synthase (EC 6.3.5.2), encoded by DKZ34_10500 or DKZ34_08720. Rhea 11680, 11681; KEGG R01231; MetaNetX MNXR100384.

Genes: DKZ34_07075, DKZ34_10080, DKZ34_07115, DKZ34_07070, DKZ34_07065, b4244_missing, DKZ34_08380, DKZ34_06210, DKZ34_07855, LLMG_RS05610_missing, DKZ34_08390, LLMG_RS04850_missing, DKZ34_08385, DKZ34_07110, DKZ34_04910, DKZ34_08675, DKZ34_07100, DKZ34_10075, DKZ34_10500, DKZ34_08720, DKZ34_08350, DKZ34_08395, DKZ34_08400, DKZ34_07120, DKZ34_07105, DKZ34_07080, DKZ34_07095, DKZ34_07090, lp_2726_missing, DKZ34_00505, DKZ34_07580, llmg_2518_missing, DKZ34_10160, DKZ34_06390, DKZ34_01755, DKZ34_01130, DKZ34_09400, lp_1319_missing

Subsystem: Purine and Pyrimidine Biosynthesis